1225197.5 (emmamglass/PATHGENN): Reactions with no subsystem
Organism: Streptococcus mutans B04Sm5
96 reactions and 95 genes.
The model names genes by KEGG entries, such as sst:SSUST3_0748. These are probably homologs, not this organism's own genes.

- NAD + UDP-glucose + H2O => NADH + 4 H+ + UDPglucuronate in the cytosol. Udp Glucose Nad 6 Oxidoreductase, encoded by sst:SSUST3_0748.
- Citrate <=> Acetate + Oxaloacetate in the cytosol. Citrate Oxaloacetate-Lyase (Forming Acetate From The Pro-S Carboxymethyl Group Of Citrate) (EC 4.1.3.6), encoded by smu:SMU_1019 or smu:SMU_1021 or smu:SMU_1020.
- H2S2O3 + O-Acetyl-L-serine + trdrd <=> Acetate + H+ + Sulfite + L-Cysteine + trdox in the cytosol. O3-Acetyl-L-serine acetate-lyase (adding hydrogen sulfide) (EC 2.5.1.47, 2.5.1.49), encoded by smu:SMU_496 or smc:SmuNN2025_0871.
- Citrate (pro-3S)-lyase (thiol form) + ATP + Acetate <=> Citrate (pro-3S)-lyase (acetyl form) + PPi + AMP + H+ in the cytosol. Acetate:citrate-(pro-3S)-lyase(thiol-form) ligase (AMP-forming) (EC 6.2.1.22), encoded by smj:SMULJ23_1021.
- 3 H2O + NADP + H2S <=> NADPH + 5 H+ + Sulfite in the cytosol. Hydrogen Sulfide Nadp Oxidoreductase, encoded by kko:Kkor_0726.
- APS + trdrd <=> AMP + H+ + Sulfite + trdox in the cytosol. Amp,Sulfite:Thioredoxin-Disulfide Oxidoreductase(Adenosine-5'-Phosphosulfate-Forming) (EC 1.8.4.10), no gene assigned.
- L-Cysteine + O-Succinyl-L-homoserine => Cystathionine + Succinate + H+ in the cytosol. O-Succinylhomoserine (Thiol)-Lyase (EC 2.5.1.48), encoded by smc:SmuNN2025_0442.
- 3 Fumarate + ProtoporphyrinogenIX <=> 3 Succinate + Protoporphyrin in the cytosol. protoporphyrinogen oxidase (anaerobic) (EC 1.3.3.4), no gene assigned.
- O2 + 2-Oxoglutarate + L-Methionine <=> CO2 + Succinate + L-Methionine S-oxide in the cytosol. rxn45777_c, no gene assigned.
- 3 O2 + 6 H+ + ProtoporphyrinogenIX <=> 6 H2O + Protoporphyrin in the cytosol. Protoporphyrinogen oxidase (EC 1.3.3.4), no gene assigned.
- ProtoporphyrinogenIX <=> 6 H+ + Protoporphyrin in the cytosol. protoporphyrinogen oxidase anaerobic, no gene assigned.
- 0.5 L-Alanine + 0.25 L-Arginine + 0.5 L-Asparagine + 0.5 L-Aspartate + 0.05 L-Cysteine + 0.25 L-Glutamine + 0.5 L-Glutamate + 0.5 Glycine + 0.05 L-Histidine + 0.5 L-Isoleucine + 0.5 L-Leucine + 0.5 L-Lysine + 0.25 L-Methionine + 0.5 L-Phenylalanine + 0.25 L-Proline + 0.5 L-Serine + 0.5 L-Threonine + 0.05 L-Tryptophan + 0.25 L-Tyrosine + 0.5 L-Valine + H2O + 20 ATP => Protein biosynthesis + 20 ADP + 20 Phosphate in the cytosol. Protein biosynthesis, no gene assigned.
- 0.4 Protein biosynthesis + 0.15 RNA transcription + 0.05 DNA replication + 0.05 Lipid + 0.2 Cell Wall polymer + 0.2 Cofactor Pool + 20 H2O + 20 ATP => Biomass + 20 ADP + 20 Phosphate in the cytosol. Biomass Reaction, no gene assigned.
- Monocarboxylic acid amide + H2O <=> Carboxylic acid + NH3 in the cytosol. Monocarboxylic acid amide amidohydrolase (EC 3.5.1.4), encoded by lagg:B0E33_10030 or fbt:D770_25305 or smut:SMUGS5_05405 or vei:Veis_0353.
- Adenylylselenate + ATP <=> 3'-Phosphoadenylylselenate + ADP + H+ in the cytosol. ATP:adenylylsulfate 3'-phosphotransferase (EC 2.7.1.25), encoded by gur:Gura_3828 or fer:FNB15_04195 or bvl:BF3285c1_0489 or gdj:Gdia_3126.
- dTDPglucose <=> dTDP-galactose in the cytosol. dTDPglucose 4-epimerase (EC 5.1.3.2), encoded by smc:SmuNN2025_1807 or smu:SMU_888.
- Starch <=> Dextrin in the cytosol. Alpha-Amylase, Amy3, Putative / 1,4-Alpha-D-Glucan Glucanohydrolase, Putative (EC 3.2.1.1), encoded by smu:SMU_1590.
- Dihydrolipoamide + NAD <=> NADH + H+ + Lipoamide in the cytosol. Dihydrolipoamide Dehydrogenase (EC 1.8.1.4), encoded by smut:SMUGS5_06355 or smj:SMULJ23_0108.
- Lipoamide + Pyruvate + H+ => S-Acetyldihydrolipoamide + CO2 in the cytosol. PYRUVATEDECARB-RXN (EC 1.2.4.1), encoded by smc:SmuNN2025_0116 or ppd:Ppro_1027 or smu:SMU_127 or lmu:LBLM1_05095.
- H+ + 3-Methyl-2-oxobutanoate + Lipoamide => S-(2-Methylpropionyl)-dihydrolipoamide + CO2 in the cytosol. 3-Methyl-2-Oxobutanoate:Lipoamide Oxidoreductase(Decarboxylating And Acceptor-2-Methylpropanoylating) (EC 1.2.4.4), encoded by stq:Spith_2022.
- 2-Oxo-3-methylvalerate + H+ + Lipoamide <=> S-(2-Methylbutanoyl)-dihydrolipoamide + CO2 in the cytosol. 2-oxoisovalerate dehydrogenase, putative / 3-methyl-2-oxobutanoate dehydrogenase, putative / branched-chain alpha-keto acid dehydrogenase E1 alpha subunit, putative (EC 1.2.4.4), encoded by stq:Spith_2022.
- 2 GTP <=> cdiGMP + 2 PPi + 2 H+ in the cytosol. Pled (EC 2.7.7.65), encoded by msz:MSSIH_1362 or caby:Cabys_1654 or pdc:CDIF630_00650 or pbj:VN24_15505 or mfz:AOB57_012800 or mbu:Mbur_2108 or asoc:CB4_03438 or tjr:TherJR_1765 or apai:APAC_0499 or wsu:WS0344.
- Selenomethionine + H2O + ATP <=> Se-Adenosylselenomethionine + Phosphate + PPi + H+ in the cytosol. Atp:L-Selenomethione S-Adenosyltransferase (EC 2.5.1.6), encoded by smu:SMU_1573 or smc:SmuNN2025_1647.
- 5beta-Cholestane-3alpha,7alpha,26-triol + NAD <=> 3alpha,7alpha-Dihydroxy-5beta-cholestan-26-al + NADH + H+ in the cytosol. rxn03282 (EC 1.1.1.1), encoded by smu:SMU_1867c or aff:H3L97_04685 or bcz:BCE33L3221.
- Pyruvate + 2-Hydroxyethyl-ThPP <=> (2S)-2-hydroxy-2-methyl-3-oxobutanoate + TPP in the cytosol. (S)-2-Acetolactate pyruvate-lyase (carboxylating) (EC 2.2.1.6), encoded by smc:SmuNN2025_0653 or smu:SMU_232 or smu:SMU_231.
- 2-Oxobutyrate + 2-Hydroxyethyl-ThPP <=> 2-Aceto-2-hydroxybutanoate + TPP in the cytosol. (S)-2-Aceto-2-hydroxybutanoate pyruvate-lyase (carboxylating) (EC 2.2.1.6), encoded by smc:SmuNN2025_0653 or smu:SMU_232 or smu:SMU_231.
- Pyruvate + 2-Hydroxyethyl-ThPP <=> TPP + ALCTT in the cytosol. 2-Acetolactate pyruvate-lyase (carboxylating) (EC 2.2.1.6), encoded by smc:SmuNN2025_0653 or smu:SMU_232 or smu:SMU_231.
- N-Acetylmuramoyl-Ala + H2O <=> N-Acetyl-D-muramoate + L-Alanine in the cytosol. N-Acetylmuramoyl-Ala amidohydrolase (EC 3.5.1.28), encoded by sub:SUB0705 or dpm:FNV33_04275 or stc:str2006 or srq:SR187_6300 or aoe:Clos_2439 or scg:SCI_1345 or smc:SmuNN2025_1295.
- NADH + H+ + Oxidized glutathione <=> NAD + 2 GSH in the cytosol. glutathione-disulfide reductase (EC 1.8.1.7), encoded by smut:SMUGS5_00605 or smu:SMU_838.
- Aldoxime <=> R-CN + H2O in the cytosol. Acetaldehyde oxime hydro-lyase (EC 4.99.1.5), encoded by noh:G5V57_16060.
- ATP + D-Fructose <=> ADP + H+ + D-fructose-6-phosphate in the cytosol. Fructokinase (EC 2.7.1.1, 2.7.1.4), encoded by smc:SmuNN2025_0297.
- H2O + 2 NAD + L-Histidinol <=> 2 NADH + 3 H+ + L-Histidine in the cytosol. Histidinol dehydrogenase (EC 1.1.1.23), encoded by smut:SMUGS5_05685.
- 2-Dehydro-D-galactonate + NADP <=> 2,5-diketo-D-gluconate + NADPH + H+ in the cytosol. 2-dehydro-L-idonate:NADP+ 5-oxidoreductase (EC 1.1.1.274), encoded by smj:SMULJ23_1314 or ain:Acin_1054 or sace:GIY23_21310.
- CTP + tRNA with a 3' cytidine <=> tRNA with a 3' CC + PPi + H+ in the cytosol. CTP:tRNA cytidylyltransferase (EC 2.7.7.72), encoded by jpo:G7058_11125 or smu:SMU_901 or bbev:BBEV_1179.
- tRNA with a 3' CC + ATP <=> tRNA with a 3' CCA end + PPi + H+ in the cytosol. ATP:tRNA adenylyltransferase (EC 2.7.7.72), encoded by jpo:G7058_11125 or smu:SMU_901 or bbev:BBEV_1179.
- cellobiose 6-phoshate + H2O <=> beta-D-Glucose + beta-D-Glucose 6-phosphate in the cytosol. 6-Phospho-Beta-D-Glucosyl-(1->4)-D-Glucose 6-Phosphoglucohydrolase (EC 3.2.1.86), encoded by smut:SMUGS5_04350 or sof:NCTC11214_02786 or smc:SmuNN2025_0937.
- H2O + 1,3-Bisphospho-D-glycerate => Phosphate + H+ + 3-Phosphoglycerate in the cytosol. Acylphosphatase (EC 3.6.1.7), encoded by smu:SMU_1725.
- Citrate <=> Isocitrate in the cytosol. Aconitate Hydratase, Glyoxysome (EC 4.2.1.3), encoded by smu:SMU_670.
- Base Q + tRNA guanine <=> tRNA queuine + Guanine in the cytosol. tRNA-guanine:queuine tRNA-ribosyltransferase (EC 2.4.2.29), encoded by psf:PSE_3210 or smc:SmuNN2025_1667.
- Cyanoglycoside + H2O <=> Cyanohydrin + D-Glucose in the cytosol. Cyanoglycoside glucohydrolase (EC 3.2.1.21), encoded by noa:BKM31_32915.
- NAD + 4-(Phosphonooxy)-threonine => NADH + CO2 + 3-Amino-2-oxopropyl phosphate in the cytosol. 4-(phosphonooxy)threonine:NAD oxidoreductase (EC 1.1.1.262), encoded by rhj:HZY79_12550.
- H2O + Adenosine 3-5-bisphosphate => Phosphate + AMP in the cytosol. 3'(2'),5'-BISPHOSPHATE-NUCLEOTIDASE-RXN (EC 3.1.3.7), encoded by smu:SMU_1297 or roc:HF520_08895 or ssg:Selsp_1150 or kst:KSMBR1_2007 or dat:HRM2_10850.
- 4-Carboxy-4-hydroxy-2-oxoadipate <=> 4-Carboxy-2-oxo-3-hexenedioate + H2O in the cytosol. 4-Carboxy-4-hydroxy-2-oxoadipate hydro-lyase (EC 4.2.1.80), encoded by ebw:BWG_0239.
- H2O + Melibiose <=> Galactose + ALPHA-D-GLUCOSE in the cytosol. Melibiose Galactohydrolase (Glc-A), encoded by smut:SMUGS5_03905.
- ATP + N-Acetyl-beta-D-glucosamine <=> 2-acetamido-2-deoxy-1-O-phosphonato-alpha-D-glucopyranose + ADP + H+ in the cytosol. ATP:N-acetyl-D-glucosamine 1-phosphotransferase (EC 2.7.1.162), encoded by cgrn:4412665_01849 or sgn:SGRA_0649.
- Vitamin K + NADH + H+ <=> Reduced Vitamin K + NAD in the cytosol. NADH:(quinone-acceptor) oxidoreductase (EC 1.6.5.2), encoded by smj:SMULJ23_1215 or smut:SMUGS5_06335 or mii:BTJ40_11310.
- Purine + Ribose 1-phosphate => Nebularine + Phosphate in the cytosol. Purine-Nucleoside:Phosphate Ribosyltransferase (EC 2.4.2.1), encoded by smu:SMU_1227 or smc:SmuNN2025_0824.
- L-methylmalonyl-CoA + Acyl-CoA + NADPH + 4 H+ <=> Multi-methyl-branched acyl-CoA + H2O + NADP + CoA + CO2 in the cytosol. Acyl-CoA:methylmalonyl-CoA C-acyltransferase (decarboxylating, oxoacyl- and enoyl-reducing) (EC 2.3.1.111), encoded by cpra:CPter91_5287.
- 1,2-Diacyl-3-O-(alpha-D-glucopyranosyl)-sn-glycerol + UDP-glucose <=> Glcalpha1->2Glcalpha1->3acyl2Gro + UDP in the cytosol. Udp-Glucose:1,2-Diacyl-3-O-(Alpha-D-Glucopyranosyl)-Sn-Glycerol (1->2) Glucosyltransferase (EC 2.4.1.208), encoded by smu:SMU_1589c.
- NADH + 2 H+ + Riboflavin <=> Reduced riboflavin + NAD in the cytosol. Reduced-Riboflavin:Nad+ Oxidoreductase (EC 1.5.1.30, 1.5.1.41), encoded by lje:BUE77_07795.
- NADH + FAD + H+ <=> NAD + FADH2 in the cytosol. Fadh2:Nad+ Oxidoreductase (EC 1.5.1.37), encoded by lje:BUE77_07795.
- tRNA uridine + C15812 + ATP <=> tRNA containing s2U + C15811 + PPi + AMP in the cytosol. [enzyme]-S-sulfanylcysteine:tRNA-uridine sulfurtransferase(ATP-hydrolysing) (EC 2.8.1.4), encoded by smc:SmuNN2025_1876.
- H2O + O2 + L-Amino acid <=> NH3 + H2O2 + 2-Oxo acid in the cytosol. L-Amino-acid:oxygen oxidoreductase (deaminating) (EC 1.4.3.2), no gene assigned.
- 1,2-Diacyl-sn-glycerol ditetradecanoyl + ATP <=> 1,2-ditetradecanoyl-sn-glycerol 3-phosphate + ADP in the cytosol. diacylglycerol kinase (n-C14:0) (EC 2.7.1.107), no gene assigned.
- CDP-1,2-ditetradecanoylglycerol + H2O <=> CMP + H+ + 1,2-ditetradecanoyl-sn-glycerol 3-phosphate in the cytosol. CDP-Diacylglycerol pyrophostatase (n-C14:0) (EC 3.6.1.26), no gene assigned.
- H2O + 1,2-ditetradecanoyl-sn-glycerol 3-phosphate <=> 2 H+ + Myristic acid + 1-tetradecanoyl-sn-glycerol 3-phosphate in the cytosol. Phospholipase A2 (phosphatidate, n-C14:0) (periplasm) (EC 3.1.1.4), no gene assigned.
- 1-tetradecanoyl-sn-glycerol 3-phosphate + H2O <=> Myristic acid + H+ + Glycerol-3-phosphate in the cytosol. Lysophospholipase L1 (2-acylglycerophosphotidate, n-C14:0) (periplasm) (EC 3.1.1.5), no gene assigned.
- 1-octadecanoyl-sn-glycerol 3-phosphate + H2O <=> H+ + Glycerol-3-phosphate + ocdca in the cytosol. Lysophospholipase L1 (2-acylglycerophosphotidate, n-C18:0) (periplasm) (EC 3.1.1.5), no gene assigned.
- CDP-1,2-dihexadecanoylglycerol + Glycerol-3-phosphate <=> Phosphatidylglycerophosphate dihexadecanoyl + CMP in the cytosol. Phosphatidylglycerol synthase (n-C16:0) (EC 2.7.8.5), no gene assigned.
- 0.005 Phosphatidylglycerophosphate ditetradecanoyl + 0.005 Phosphatidylglycerophosphate dihexadecanoyl + 0.005 Phosphatidylglycerol dioctadecanoyl + 0.005 Diglucosyl-1,2 dipalmitoylglycerol + 0.005 Diglucosyl-1,2 dimyristoylglycerol + 0.005 Monoglucosyl-1,2 dipalmitoylglycerol + 0.005 Monoglucosyl-1,2 dimyristoylglycerol => Lipid in the cytosol. Lipid composition, no gene assigned.
- CDP-1,2-ditetradecanoylglycerol + Glycerol-3-phosphate <=> Phosphatidylglycerophosphate ditetradecanoyl + CMP in the cytosol. Phosphatidylglycerol synthase (n-C14:0) (EC 2.7.8.5), no gene assigned.
- 2-hexadecanoyl-sn-glycerol 3-phosphate + H2O <=> 2 H+ + Glycerol-3-phosphate + Palmitate in the cytosol. Lysophospholipase L2 (2-acylglycerophosphotidate, n-C16:0) (EC 3.1.1.5), no gene assigned.
- H2O + 1,2-dihexadecanoyl-sn-glycerol 3-phosphate <=> H+ + Palmitate + 2-hexadecanoyl-sn-glycerol 3-phosphate in the cytosol. Phospholipase A1 (phosphatidate, n-C16:0) (periplasm) (EC 3.1.1.32), no gene assigned.
- H2O + 1,2-dioctadecanoyl-sn-glycerol 3-phosphate <=> 2 H+ + ocdca + 1-octadecanoyl-sn-glycerol 3-phosphate in the cytosol. Phospholipase A2 (phosphatidate, n-C18:0) (periplasm) (EC 3.1.1.4), no gene assigned.
- NADH-P-OR-NOP + O2 + 2 H+ + ABEE <=> p-Aminophenol + NAD(P)+ + H2O + CO2 in the cytosol. 4-Aminobenzoate Hydroxylase (EC 1.14.13.27), no gene assigned.
- 2 O2 + 2 NO + NADH-P-OR-NOP <=> H+ + 2 Nitrate + NAD(P)+ in the cytosol. Nitric Oxide,Nad(P)H:Oxygen Oxidoreductase (EC 1.14.12.17), no gene assigned.
- 3 Nitrite <=> H2O + H+ + Nitrate + 2 NO in the cytosol. Nitrite:Nitrite Oxidoreductase (EC 1.7.6.1), no gene assigned.
- H2O + UDP-N-acetylmuramoyl-L-alanyl-D-glutamyl-L-lysyl-D-alanyl-D-alanine <=> UDP-N-acetylmuramoyl-L-alanyl-D-glutamyl-L-lysyl-D-alanine + D-Alanine in the cytosol. Udp-N-Acetylmuramoyl-L-Alanyl-Gamma-D-Glutamyl-L-Lysyl-D-Alanyl-D-Alanine Carboxypeptidase (EC 3.4.17.8), no gene assigned.
- H2O + UDPMurAc(oyl-L-Ala-D-gamma-Glu-L-Lys-D-Ala-D-Ala) <=> D-Alanine + UDP-N-acetylmuramoyl-L-alanyl-D-glutamyl-L-lysyl-D-alanine in the cytosol. UDP-N-acetylmuramoyl-L-alanyl-gamma-D-glutamyl-L-lysyl-D-alanyl-D-alanine carboxypeptidase, no gene assigned.
- 1,2-Diacyl-sn-glycerol dihexadecanoyl + ATP <=> 1,2-dihexadecanoyl-sn-glycerol 3-phosphate + ADP in the cytosol. diacylglycerol kinase (n-C16:0) (EC 2.7.1.107), no gene assigned.
- CDP-1,2-dihexadecanoylglycerol + H2O <=> CMP + H+ + 1,2-dihexadecanoyl-sn-glycerol 3-phosphate in the cytosol. CDP-Diacylglycerol pyrophostatase (n-C16:0) (EC 3.6.1.26), no gene assigned.
- CDPglycerol + N-Acetyl-beta-D-mannosaminyl-1,4-N-acetyl-D- glucosaminyldiphosphoundecaprenol => Teichoic acid + CMP in the cytosol. Teichoic acid biosynthesis, no gene assigned.
- 0.05 Teichoic acid + 1.5 generic peptidoglycan (mass) => Cell Wall polymer in the cytosol. Gram positive cell wall biosynthesis, no gene assigned.
- Undecaprenyl-diphospho-N-acetylmuramoyl-(N-acetylglucosamine)-L-alanyl-gamma-D-glutamyl-L-lysyl-D-alanyl-D-alanine + Undecaprenyl-diphospho-N-acetylmuramoyl--N-acetylglucosamine-L-ala-D-glu-meso-2-6-diaminopimeloyl-D-ala-D-ala + 4 ATP + H2O => generic peptidoglycan (mass) + Bactoprenyl diphosphate + 0.5 D-Alanine + 4 ADP + 4 Phosphate in the cytosol. Peptidoglycan synthesis, no gene assigned.
- NADPH + 3 O2 + 2 L-Arginine => 2 NO + 2 H2O + NADP + H+ + 2 Citrulline in the cytosol. L-Arginine,NADPH:oxygen oxidoreductase (nitric-oxide-forming) (EC 1.14.13.39), no gene assigned.
- UDP-glucose + 1,2-Diacyl-sn-glycerol dihexadecanoyl <=> UDP + Monoglucosyl-1,2 dipalmitoylglycerol in the cytosol. palmitoyl-UDP-glucosyltransferase (monoglucosyl), no gene assigned.
- Monoglucosyl-1,2 dipalmitoylglycerol + UDP-glucose <=> Diglucosyl-1,2 dipalmitoylglycerol + UDP in the cytosol. palmitoyl-UDP-glucosyltransferase (diglucosyl), no gene assigned.
- dATP + 0.5 dCTP + TTP + 0.5 dGTP + 4 ATP + H2O => DNA replication + 4 ADP + 4 Phosphate + PPi in the cytosol. DNA replication, no gene assigned.
- 0.5 CTP + 0.5 UTP + 2 ATP + 0.5 GTP + H2O => RNA transcription + 2 ADP + 2 Phosphate + PPi in the cytosol. RNA transcription, no gene assigned.
- H2O [extracellular] + ATP [cytosol] + 2 K+ [extracellular] + 3 Na+ [extracellular] <=> ADP [cytosol] + Phosphate [cytosol] + H+ [cytosol] + 2 K+ [cytosol] + 3 Na+ [cytosol]. Sodium Pump (EC 3.6.3.9, 7.2.2.l), no gene assigned.
- UDP-glucose + 1,2-Diacyl-sn-glycerol ditetradecanoyl <=> UDP + Monoglucosyl-1,2 dimyristoylglycerol in the cytosol. myristoyl-UDP-glucosyltransferase (monoglucosyl), no gene assigned.
- Monoglucosyl-1,2 dimyristoylglycerol + UDP-glucose <=> Diglucosyl-1,2 dimyristoylglycerol + UDP in the cytosol. myristoyl-UDP-glucosyltransferase (diglucosyl), no gene assigned.
- UTP + Mevalonic acid <=> UDP + H+ + 5-phosphomevalonate in the cytosol. mevalonate kinase (utp), no gene assigned.
- 40 H2O + 40 ATP + N2 + 12 Reduced-ferredoxins <=> 40 ADP + 40 Phosphate + 2 NH3 + 26 H+ + 3 H2 + 12 Oxidized-ferredoxins in the cytosol. rxn41598_c (EC 1.18.6.2), no gene assigned.
- Neurosporene + H2 => zeta-Carotene in the cytosol. Zeta Carotene Hydrogen Donor Oxygen Oxidoreductase, encoded by lvn:BWR22_09830.
- O2 + Phenylacetyl-CoA + H2 <=> 1,2-Dihydroxy-1,2-dihydrophenylacetyl-CoA in the cytosol. Phenylacetyl-CoA oxygenase/reductase, no gene assigned.
- 1,2-Dihydroxy-1,2-dihydrophenylacetyl-CoA + 2 H2O + CoA <=> Acetyl-CoA + H+ + (3S)-3-Hydroxyadipyl-CoA + H2 in the cytosol. 1,2-Dihydroxy-1,2-dihydrophenylacetyl-CoA Hydratase/Isomerase/Ketothiolase complex, no gene assigned.
- Carboxybiotin-carboxyl-carrier protein + Acetyl-CoA <=> Holo-[carboxylase] + Malonyl-CoA in the cytosol. Acetyl-Coa Carboxylase (Biotin-Dependent) (EC 6.4.1.2), encoded by smut:SMUGS5_07855 or smu:SMU_1734.
- 16 NADPH + Acetyl-CoA + 23 H+ + 8 Malonyl-CoA => 7 H2O + 16 NADP + 9 CoA + 8 CO2 + ocdca in the cytosol. B-Ketoacyl Synthetase (Octadecanoate), no gene assigned.
- 14 NADPH + Acetyl-CoA + 20 H+ + 7 Malonyl-CoA => 6 H2O + 14 NADP + 8 CoA + 7 CO2 + Palmitate in the cytosol. B-Ketoacyl Synthetase (Palmitate, N-C16:0), no gene assigned.
- ATP + H2CO3 + Holo-[carboxylase] <=> ADP + Phosphate + H+ + Carboxybiotin-carboxyl-carrier protein in the cytosol. biotin carboxylase (EC 6.3.4.14), encoded by smu:SMU_1736.
- L-2-Amino-4-(hydroxymethylphosphinyl)butanoate + Acetyl-CoA <=> N-Acetylphinothricin + CoA + H+ in the cytosol. acetyl-CoA:phosphinothricin N-acetyltransferase (EC 2.3.1.183), encoded by sxi:SXIM_43020.
- 0.005 Mg + 0.005 Ca2+ + 0.005 K+ + 0.005 BIOT + 0.005 PAN + 0.005 Pyridoxol + 0.005 Folate + 0.005 Nicotinamide + 0.005 ABEE + 0.005 Riboflavin + 0.005 Thiamin + 0.005 Co2+ + 0.005 Mn2+ + 0.005 Na+ + 0.005 Fe2+ + 0.005 Cl- + 0.005 Acetyl-CoA + 0.0005 CoA + 0.0005 FAD + 0.005 NAD + 0.005 NADH + 0.005 NADP + 0.005 NADPH + 0.005 ATP + 0.005 ADP + 0.5 Phosphate + 0.005 PPi + 0.005 GTP + 0.005 GDP => Cofactor Pool in the cytosol. Cofactor Pool, no gene assigned.
- 6 NADH + PPi + AMP + 7 Acetyl-CoA + 7 H+ + 6 FADH2 => 6 H2O + ATP + 6 NAD + 7 CoA + 6 FAD + Myristic acid in the cytosol. Fatty acid oxidation (tetradecanoate), no gene assigned.
- cardiolipin tetraoctadecanoyl + H2O <=> 1,2-dioctadecanoyl-sn-glycerol 3-phosphate + Phosphatidylglycerol dioctadecanoyl in the cytosol. cardiolipin hydrolase (periplasm, n-C18:0), no gene assigned.
- 2 Phosphatidylglycerol dioctadecanoyl <=> Glycerol + cardiolipin tetraoctadecanoyl in the cytosol. cardiolipin synthase (periplasmic, n-C18:0), no gene assigned.